Oscillatoria-nigro-viridis (paromita98/RECONSTRUCTION-OF-GENOME-SCALE-METABOLIC-MODEL): p-cymene degradation to p-cumate
Organism: an organism or community that the file does not name
5 reactions and 3 genes.

- H2O + NAD + Benzaldehyde ⇌ 2 H+ + NADH + Benzoate in the cytosol. Benzaldehyde:NAD+ oxidoreductase (EC 1.2.1.29), encoded by NC_019729_1_3263756_3262269.
- H2O + NAD + Gentisate aldehyde ⇌ 2 H+ + NADH + Gentisate in the cytosol. Gentisate aldehyde:NAD+ oxidoreductase (EC 1.2.1.29), encoded by NC_019729_1_3263756_3262269.
- H2O + NAD + 4-Hydroxyphenylacetaldehyde ⇌ 2 H+ + NADH + 4-Hydroxyphenylacetate in the cytosol. 4-Hydroxyphenylacetaldehyde:NAD+ oxidoreductase (EC 1.2.1.29), encoded by NC_019729_1_3263756_3262269.
- H2O + NAD + Protocatechuatealdehyde ⇌ 2 H+ + NADH + Homoprotocatechuate in the cytosol. 3,4-Dihydroxyphenylacetaldehyde:NAD+ oxidoreductase (EC 1.2.1.3, 1.1.1.70), encoded by NC_019729_1_3263756_3262269 or NC_019729_1_6496397_6495135 or NC_019729_1_976207_977715.
- H2O + NAD + Cuminaldehyde ⇌ 2 H+ + NADH + p-Cumate in the cytosol. p-cumic aldehyde:NAD+ oxidoreductase (EC 1.2.1.29), encoded by NC_019729_1_3263756_3262269.